One subsystem of Path2Models BMID000000140292, a genome-scale metabolic model of Monodelphis domestica: 13 reactions and 17 genes.
The model assigns no subsystems; reactions are grouped by the KEGG pathway of their KEGG reaction, so a group may be only a fragment of its pathway. Arrows are two-way because the pipeline did not curate directions.

1. D-Ribulose-5-phosphate 3-epimerase, EC 5.1.3.1
   D-xylulose 5-phosphate(2-) <-> D-ribulose 5-phosphate(2-)  (intracellular)
   Genes: RPE or LOC100021737

2. beta-D-glucuronoside glucuronosohydrolase, EC 3.2.1.31
   acceptor beta-D-glucuronoside + H2O <-> D-glucopyranuronate + a primary alcohol  (intracellular)
   Genes: GUSB or KL

3. UDPglucuronate beta-D-glucuronosyltransferase (acceptor-unspecific), EC 2.4.1.17
   acceptor beta-D-glucuronoside + UDP <-> a primary alcohol + UDP-alpha-D-glucuronate(3-)  (intracellular)
   Genes: LOC100010818 or LOC100025642

4. UDP-glucose:NAD+ 6-oxidoreductase, EC 1.1.1.22
   H2O + UDP-D-glucose(2-) + 2 NAD(+) <-> 3 H(+) + 2 NADH(2-) + UDP-alpha-D-glucuronate(3-)  (intracellular)
   Genes: LOC100010848 or UGDH

5. L-Arabitol:NAD+ 1-oxidoreductase, EC 1.1.1.21
   H(+) + NADH(2-) + L-arabinopyranose <-> NAD(+) + L-arabinitol  (intracellular)
   Genes: AKR1B1

6. L-Arabitol:NADP+ 1-oxidoreductase, EC 1.1.1.21
   H(+) + L-arabinopyranose + NADPH <-> NADP(+) + L-arabinitol  (intracellular)
   Genes: AKR1B1

7. Xylitol:NADP+ 4-oxidoreductase (L-xylulose-forming), EC 1.1.1.10
   H(+) + NADPH + L-Xylulose <-> NADP(+) + xylitol  (intracellular)
   Genes: DCXR

8. xylitol:NADP+ oxidoreductase, EC 1.1.1.21, 1.1.1.307
   H(+) + D-xylose + NADPH <-> NADP(+) + xylitol  (intracellular)
   Genes: AKR1B1

9. D-xylose:NADP+ 1-oxidoreductase, EC 1.1.1.179, 1.1.1.47, 1.3.1.20
   H(+) + D-xylono-1,5-lactone + NADPH <-> D-xylose + NADP(+)  (intracellular)
   Genes: DHDH

10. 2,5-dioxopentanoate:NADP+ 5-oxidoreductase, EC 1.2.1.-, 1.2.1.26, 1.2.1.3
   H2O + NADP(+) + 2,5-dioxopentanoate <-> 2 H(+) + 2-oxoglutarate + NADPH  (intracellular)
   Genes: ALDH3A2 or ALDH2 or ALDH1B1

11. L-Gulonate:NAD+ 3-oxidoreductase, EC 1.1.1.45
   L-gulonate + NAD(+) <-> H(+) + NADH(2-) + 3-dehydro-L-gulonate  (intracellular)
   Genes: CRYL1

12. ATP:D-xylulose 5-phosphotransferase, EC 2.7.1.17
   H(+) + D-xylulose 5-phosphate(2-) + ADP <-> ATP + D-Xylulose  (intracellular)
   Genes: XYLB

13. UTP:alpha-D-glucose-1-phosphate uridylyltransferase, EC 2.7.7.9
   H(+) + diphosphate(3-) + UDP-D-glucose(2-) <-> H(+) + UTP (3-) + alpha-D-glucose 1-phosphate(2-)  (intracellular)
   Genes: UGP2

Genes: RPE, LOC100021737, GUSB, KL, XYLB, AKR1B1, DCXR, CRYL1, UGP2, LOC100010818, LOC100025642, LOC100010848, UGDH, DHDH, ALDH3A2, ALDH2, ALDH1B1

Subsystem: Pentose and glucuronate interconversions